Generated by homology with MetaCyc database (JunGeng/Microbiota-D3): Entner-Doudoroff pathway III (semi-phosphorylative)
Organism: an organism or community that the file does not name
5 reactions and 8 genes.

reaction | equation | compartment | EC | gene rule | PMID
DEOXYGLUCONOKIN-RXN: 2-keto-3-deoxygluconate kinase;2-dehydro-3-deoxygluconokinase;2-keto-3-deoxy-gluconate kinase;2-dehydro-3-deoxy-D-gluconate kinase;2-dehydro-3-deoxygluconate kinase | 2-dehydro-3-deoxy-D-gluconate + ATP → 2-dehydro-3-deoxy-D-gluconate 6-phosphate + ADP + H+ | system | 2.7.1.178, 2.7.1.45 | WP_012738311.1 or WP_012739150.1 or WP_012740366.1 | -
KDPGALDOL-RXN: 2-dehydro-3-deoxy-D-gluconate-6-phosphate aldolase;2-keto-3-deoxygluconate 6-phosphate aldolase;2-dehydro-3-deoxy-phosphogluconate aldolase;2-dehydro-3-deoxy-D-gluconate-6-phosphate D-glyceraldehyde-3-phosphate-lyase (pyruvate-forming) | 2-dehydro-3-deoxy-D-gluconate 6-phosphate → D-glyceraldehyde 3-phosphate + pyruvate | system | 4.1.2.55, 4.1.2.14 | WP_022097684.1 | -
3PGAREARR-RXN: 2,3-bisphosphoglycerate-independent phosphoglycerate mutase;2,3-bisphosphoglycerate-dependent phosphoglycerate mutase;cofactor-independent phosphoglycerate mutase | 2-phospho-D-glycerate ⇌ 3-phospho-D-glycerate | system | 5.4.2.12 | WP_012738562.1 or WP_012739421.1 | -
2PGADEHYDRAT-RXN: enolase;phosphoglycerate enolase;phosphopyruvate hydratase | 2-phospho-D-glycerate ⇌ phosphoenolpyruvate + H2O | system | 4.2.1.11 | WP_012739625.1 | -
PEPDEPHOS-RXN: pyruvate kinase | ADP + phosphoenolpyruvate + H+ → ATP + pyruvate | system | 2.7.1.40 | WP_041688110.1 | -

Genes: WP_022097684.1, WP_012738311.1, WP_012739150.1, WP_012740366.1, WP_012738562.1, WP_012739421.1, WP_012739625.1, WP_041688110.1